EMBL GEMs Actinomyces turicensis ACS 279 V Col4: genome-scale metabolic model of Actinomyces turicensis ACS 279 V Col4
Built automatically with CarveMe from the RefSeq genome (Machado et al. 2018, PMID 30192979).

The model has 977 reactions, 753 metabolites and 448 genes. Metabolites by compartment: cytosol 526, periplasm 114, extracellular space 113.
The model file names no subsystems; reactions are grouped by the subsystem or pathway that their identifiers have in BiGG, VMH, KEGG or MetaCyc, so a group may be only a fragment of its pathway.

Subsystems (reactions, genes):
- Exchange and demand reactions: 113, 0
- Transport, Inner Membrane: 74, 31
- Cofactor and Prosthetic Group Biosynthesis: 70, 64
- Alternate Carbon Metabolism: 66, 53
- Nucleotide Salvage Pathway: 64, 34
- Glycerophospholipid metabolism: 60, 11
- Cell Envelope Biosynthesis: 52, 27
- Transport: 50, 40
- Transport, extracellular: 35, 18
- Transport, Outer Membrane Porin: 31, 0
- Inorganic Ion Transport and Metabolism: 23, 10
- Glycolysis / Gluconeogenesis: 22, 21
- Purine and Pyrimidine Biosynthesis: 21, 19
- Tyrosine, Tryptophan, and Phenylalanine Metabolism: 19, 17
- Valine, leucine, and isoleucine metabolism: 18, 13
- Methionine Metabolism: 12, 11
- Arginine and proline metabolism: 12, 9
- Threonine and Lysine Metabolism: 12, 12
- Murein Biosynthesis: 12, 6
- Citric Acid Cycle: 10, 11
- Murein Recycling: 10, 5
- Histidine metabolism: 10, 9
- Oxidative Phosphorylation: 10, 10
- Transport, Outer Membrane: 9, 0
- Cysteine Metabolism: 9, 6
- Glycine and Serine Metabolism: 8, 8
- Pentose phosphate pathway: 8, 9
- Fatty Acid Metabolism: 7, 0
- Reactions with no subsystem: 7, 5
- 4 hydroxyphenylacetate catabolism: 6, 4
- Pyruvate metabolism: 6, 6
- Folate Metabolism: 6, 3
- Anaplerotic Reactions: 5, 4
- Polyprenyl Metabolism: 4, 1
- Lipopolysaccharide Biosynthesis / Recycling: 4, 0
- Tyrosine metabolism: 3, 1
- Membrane Lipid Metabolism: 3, 0
- Fatty Acid Degradation: 3, 2
- Alanine and Aspartate Metabolism: 3, 4
- Methylglyoxal Metabolism: 3, 4
- Membrane bioenergetics: 3, 2
- Pyrimidine metabolism: 3, 2
- Fatty acid activation: 3, 4
- Central Metabolism: 3, 7
- Galactose metabolism: 3, 1
- Aromatic Acid Breakdown: 2, 3
- Nucleotide Metabolism: 2, 2
- TCA cycle: 2, 0
- Redox Metabolism: 2, 6
- Carbohydrates and related molecules: 2, 1
- Purine metabolism: 2, 1
- Energy Metabolism: 2, 3
- Glyoxylate Metabolism: 2, 2
- Glycine, serine, alanine, and threonine metabolism: 2, 2
- Vitamins and Cofactor Biosynthesis: 2, 2
- Biomass and maintenance functions: 2, 3
- Sulfur metabolism: 2, 0
- Amino Acid Metabolism: 2, 3
- Respiration: 2, 2
- Aminosugars metabolism: 1, 1
- Nucleotides: 1, 1
- IMP Biosynthesis: 1, 2
- Ubiquinone Biosynthesis: 1, 1
- Starch metabolism: 1, 1
- beta-Alanine metabolism: 1, 0
- ATP-driven transport: 1, 3
- Nitrogen metabolism: 1, 1
- Glycerolipid metabolism: 1, 1
- UTP/CTP de novo Synthesis: 1, 1
- Valine, leucine and isoleucine degradation: 1, 0
- Phosphate and sulfur: 1, 0
- Glutamate metabolism: 1, 1
- Glycogen Metabolism: 1, 1
- Glyoxylate and dicarboxylate metabolism: 1, 0
- Butanoate metabolism: 1, 0
- Starch and sucrose metabolism: 1, 1
- Fructose and mannose metabolism: 1, 1
- Inositol Metabolism: 1, 1
- Propanoate metabolism: 1, 1
- Wood Ljungadhl Pathway: 1, 0
- NAD Metabolism: 1, 1
- Nicotinate and nicotinamide metabolism: 1, 1
- CoA Biosynthesis: 1, 1
- Raffinose Metabolism: 1, 1
- Pentose and glucuronate interconversions: 1, 2
- PEP-dependent transporter: 1, 0
- Cofactor Metabolism: 1, 1
- Oxidoreduction of electron transfer metabolites: 1, 0
- SUC transport: 1, 0
- Lipopolysaccharide biosynthesis: 1, 1
- Cofactor and Prosthetic Group Metabolism: 1, 2
- Nucleotide interconversion: 1, 0
- Thiamine metabolism: 1, 1

Biomass reaction Biomass reaction: 0.000215957 10-Formyltetrahydrofolate + 0.497466 L-Alanine + 0.000215957 S-Adenosyl-L-methionine + 0.286451 L-Arginine + 0.233442 L-Asparagine + 0.233442 L-Aspartate + 52.4155 ATP + 0.00504062 Calcium + 0.00504062 Chloride + 0.000557809 Coenzyme A + 9.68419e-05 Co2+ + 0.129292 CTP + 0.000686609 Cu2+ + 0.0886878 L-Cysteine + 0.0253397 DATP + 0.0261638 DCTP + 0.0261638 DGTP + 0.0253397 DTTP + 0.000215957 Flavin adenine dinucleotide oxidized + 0.00650293 Fe2+ + 0.00756142 Fe3+ + 0.254849 L-Glutamine + 0.254849 L-Glutamate + 0.59329 Glycine + 0.208303 GTP + 47.0666 H2O + 0.0917461 L-Histidine + 0.281354 L-Isoleucine + 0.189029 Potassium + 0.436303 L-Leucine + 0.332324 L-Lysine + 0.148832 L-Methionine + 0.00840103 Magnesium + 0.000215957 5,10-Methylenetetrahydrofolate + 0.000669178 Mn2+ + 9.68419e-05 Menaquinol 8 + 0.00177318 Nicotinamide adenine dinucleotide + 0.000432883 Nicotinamide adenine dinucleotide phosphate + 0.179414 L-Phenylalanine + 0.214074 L-Proline + 0.000215957 Pyridoxal 5'-phosphate + 0.000215957 Riboflavin + 0.208977 L-Serine + 0.004201 Sulfate + 0.000215957 5,6,7,8-Tetrahydrofolate + 0.000215957 Thiamine diphosphate + 0.245675 L-Threonine + 0.0550478 L-Tryptophan + 0.133541 L-Tyrosine + 0.0968419 Undecaprenyl-diphospho-N-acetylmuramoyl-(N-acetylglucosamine)-L-ala-D-glu-meso-2,6-diaminopimeloyl-D-ala-D-ala + 0.139553 UTP + 0.409798 L-Valine + 0.000330231 Zinc => 52.2462 ADP + 52.2462 H+ + 52.242 Phosphate + 0.749462 Diphosphate